ROS detoxification in Escherichia fergusonii ATCC 35469
Subsystem of AGORA 1.03 Escherichia fergusonii ATCC 35469, a genome-scale metabolic model of Escherichia fergusonii ATCC 35469. It holds 3 reactions and 7 genes.

reaction | equation | compartment | EC | gene rule | PMID
Superoxide Dismutase | 2 H+ + 2 superoxide → Hydrogen peroxide + O2 | cytosol | 1.15.1.1 | g.2499.peg.3493 or g.2499.peg.849 or g.2499.peg.60 | -
hydrogen peroxide reductase (thioredoxin) | Hydrogen peroxide + Reduced thioredoxin → 2 H2O + Oxidized thioredoxin | cytosol | 1.11.1.15, 1.11.1.16 | g.2499.peg.2398 or g.2499.peg.2091 | -
Hydrogen-Peroxide:Hydrogen-Peroxide Oxidoreductase Ec:1.11.1.6 | 2 Hydrogen peroxide → 2 H2O + O2 | cytosol | - | (g.2499.peg.506 or g.2499.peg.2552) or (g.2499.peg.2552 or g.2499.peg.506) | -

Genes: g.2499.peg.3493, g.2499.peg.849, g.2499.peg.60, g.2499.peg.2398, g.2499.peg.2091, g.2499.peg.506, g.2499.peg.2552